iCTH669 (maranasgroup/ctRBA): genome-scale metabolic model of an organism or community that the file does not name
File iCTH669_for_MFA.sbml in the GitHub repository maranasgroup/ctRBA.
This genome-scale model of Clostridium thermocellum is built upon the genome-scale model iCBI655 presented in:
Title: Development of a Genome-Scale Metabolic Model of Clostridium thermocellum and Its Applications for Integration of Multi-Omics Datasets and Computational Strain Design
Authors: Garcia, Sergio; Thompson, R. Adam; Giannone, Richard J.; Dash, Satyakam; Maranas, Costas D.; and Trinh, Cong T.
Journal: Fronteirs in Bioengineering and Biotechnology
This new model is named iCTH669, as indicated above.
KEGG genome identifier: T01933
KEGG genome name: Hungateiclostridium thermocellum DSM 1313 (Clostridium thermocellum DSM 1313)
NCBI genome accession: NC_017304

The model has 981 reactions, 884 metabolites and 687 genes. Metabolites by compartment: cytosol 799, extracellular space 85.
The model file names no subsystems; reactions are grouped by the subsystem or pathway that their identifiers have in BiGG, VMH, KEGG or MetaCyc, so a group may be only a fragment of its pathway.

Subsystems (reactions, genes):
- Reactions with no subsystem: 177, 125
- Cofactor and Prosthetic Group Biosynthesis: 76, 79
- Nucleotide Salvage Pathway: 67, 30
- Transport: 65, 96
- Cell Envelope Biosynthesis: 46, 34
- Alternate Carbon Metabolism: 29, 35
- Arginine and proline metabolism: 24, 27
- tRNA charging: 20, 21
- Pyrimidine metabolism: 18, 5
- Transport, extracellular: 18, 7
- Purine and Pyrimidine Biosynthesis: 17, 19
- Glycolysis / Gluconeogenesis: 15, 21
- Histidine metabolism: 14, 15
- Tyrosine, Tryptophan, and Phenylalanine Metabolism: 13, 18
- Valine, leucine, and isoleucine metabolism: 12, 12
- Cysteine Metabolism: 11, 14
- Thiamine metabolism: 11, 14
- Membrane Lipid Metabolism: 11, 7
- Methionine Metabolism: 10, 11
- Phenylalanine, tyrosine and tryptophan biosynthesis: 10, 12
- Biotin metabolism: 10, 6
- Purine metabolism: 8, 24
- Folate biosynthesis: 8, 4
- Threonine and Lysine Metabolism: 8, 10
- Folate Metabolism: 8, 8
- ATP-driven transport: 8, 9
- Fructose and mannose metabolism: 7, 8
- Valine, leucine and isoleucine biosynthesis: 7, 7
- Limonene and pinene degradation: 7, 8
- Pyruvate metabolism: 6, 6
- Amino sugar and nucleotide sugar metabolism: 6, 7
- Fatty acid biosynthesis: 6, 11
- Naphthalene degradation: 6, 4
- Citric Acid Cycle: 5, 7
- Alanine and Aspartate Metabolism: 5, 12
- Glycine, serine and threonine metabolism: 5, 8
- Pantothenate and CoA biosynthesis: 5, 4
- One carbon pool by folate: 5, 4
- Propanoate metabolism: 5, 12
- Pentose phosphate pathway: 5, 7
- Phenylalanine metabolism: 5, 5
- Nicotinate and nicotinamide metabolism: 5, 3
- Peptidoglycan biosynthesis: 5, 3
- Complex Alcohol Metabolism: 5, 3
- Glutamate metabolism: 4, 23
- NAD Metabolism: 4, 5
- Glycine and Serine Metabolism: 4, 5
- Aminosugar metabolism: 4, 9
- Glycerophospholipid metabolism: 4, 3
- Butanoate metabolism: 4, 7
- Amino Acid Metabolism: 4, 6
- Lysine biosynthesis: 4, 5
- Valine, leucine and isoleucine degradation: 4, 3
- Peptidoglycan Metabolism: 4, 7
- Biosynthesis of steroids: 4, 5
- Anaplerotic Reactions: 3, 2
- Central Metabolism: 3, 12
- Citrate cycle (TCA cycle): 3, 4
- Galactose metabolism: 3, 3
- Glycerolipid metabolism: 3, 3
- Cysteine and methionine metabolism: 3, 4
- Cofactor biosynthesis: Vitamin B6: 3, 3
- Terpenoid backbone biosynthesis: 3, 4
- Drug metabolism - other enzymes: 3, 3
- Transport of unknown mechanism: 3, 2
- Nucleotide Metabolism: 2, 2
- Nucleotides: 2, 3
- Pentose and glucuronate interconversions: 2, 2
- Energy Metabolism: 2, 2
- Tryptophan metabolism: 2, 1
- Porphyrin and chlorophyll metabolism: 2, 2
- Riboflavin metabolism: 2, 2
- Benzoate degradation: 2, 3
- Aminobenzoate degradation: 2, 5
- Vitamins and Cofactor Biosynthesis: 2, 1
- Tropane, piperidine and pyridine alkaloid biosynthesis: 2, 5
- Bisphenol degradation: 2, 4
- Cofactor biosynthesis: Thiamine (B1): 2, 5
- Lipopolysaccharide Biosynthesis / Recycling: 2, 2
- Methanogenesis: 2, 3
- Methane metabolism: 2, 2
- Starch and sucrose metabolism: 2, 2
- Glycolysis / Gluconeogenesis;Alanine and aspartate metabolism: 1, 3
- Aminosugars metabolism: 1, 1
- UREA CYCLE: 1, 3
- Nitrite metabolism: 1, 1
- Alanine, aspartate and glutamate metabolism: 1, 1
- Glyoxylate Metabolism: 1, 1
- superpathway of L-methionine biosynthesis (by sulfhydrylation): 1, 1
- Sulfur metabolism: 1, 1
- Cellulose Metabolism: 1, 1
- Methionine and cysteine metabolism: 1, 1
- N-Glycan biosynthesis: 1, 3
- Methylglyoxal Metabolism: 1, 1
- Zeatin biosynthesis: 1, 1
- Fatty acid activation: 1, 1
- Glycine, serine and threonine metabolism;Lysine biosynthesis: 1, 2
- Murein Biosynthesis: 1, 2
- Pyrimidine Biosynthesis: 1, 2
- Glyoxylate and dicarboxylate metabolism: 1, 1
- Urea cycle and metabolism of amino groups: 1, 1
- Oxidative Phosphorylation: 1, 2
- Cholesterol metabolism: 1, 1
- L-lysine biosynthesis I: 1, 1
- Urea cycle/amino group metabolism: 1, 1
- Carbohydrate Metabolism: 1, 1
- Cofactor and Prosthetic Group Biosynthesis, Pantothenate and CoA Biosynthesis: 1, 1
- Penicillin and cephalosporin biosynthesis: 1, 1
- Energy Production and Conversion: 1, 2
- Lysine degradation: 1, 1
- Sphingolipid metabolism: 1, 1
- Purine metabolism (De novo): 1, 1
- CoA Biosynthesis: 1, 1
- Tetrahydrobiopterin: 1, 1
- gallate degradation II: 1, 3
- lactose degradation II: 1, 1
- Tyrosine metabolism: 1, 1
- Cyanoamino acid metabolism: 1, 3
- Stilbene, coumarine and lignin biosynthesis: 1, 3
- Respiration: 1, 2
- Vitamin B12 metabolism: 1, 1
- Phenylpropanoid biosynthesis: 1, 1
- Caprolactam degradation: 1, 4
- thiazole biosynthesis II (aerobic bacteria): 1, 1
- molybdenum cofactor biosynthesis: 1, 1
- Fatty acid synthesis: 1, 2
- Geraniol degradation: 1, 1
- ribose phosphorylation: 1, 1
- Hydrogen production: 1, 8
- iron reduction and absorption: 1, 1
- Aromatic Compounds Degradation, Phenylacetyl CoA Catabolom: 1, 1
- Biosynthesis of unsaturated fatty acids: 1, 1
- Teichoic acid biosynthesis: 1, 1
- Biomass and maintenance functions: 1, 5
- sedoheptulose bisphosphate bypass: 1, 1
- Alternate Carbon and Nitrogen source, D Amino acids Metabolism: 1, 1
- Redox Metabolism: 1, 1
- Cofactor biosynthesis: Biotin biosynthesis: 1, 2
- Photosynthesis: 1, 1
- ROS Detoxification: 1, 1
- (aminomethyl)phosphonate degradation: 1, 1

Biomass reaction C. therm biomass objective function for cellulose grown cultures, protein content: 0.467783 L Alanyl tRNA c + 0.145908 L Arginyl tRNA c + 0.195193 Asn tRNAAsn c + 0.26154 L Aspartyl tRNAAsp c + 0.0594773 L Cysteinyl tRNACys c + 0.311982 L Glutamyl tRNA Glu c + 0.105122 Gln tRNAGln c + 0.60835 Glycyl tRNAGly c + 0.0546745 L Histidyl tRNAHis c + 0.392866 L Isoleucyl tRNAIle c + 0.400734 L Leucyl tRNA c + 0.374779 L Lysine tRNA Lys c + 0.100388 L Methionyl tRNA c + 0.151182 L Phenylalanyl tRNAPhe c + 0.182683 L Prolyl tRNAPro c + 0.358621 L Seryl tRNASer c + 0.26109 L Threonyl tRNAThr c + 0.0250222 L Tryptophanyl tRNATrp c + 0.136086 L Tyrosyl tRNATyr c + 0.375451 L Valyl tRNAVal c => biomass sub-pseudometabolite, protein component + 0.467783 tRNAAla_c + 0.145908 tRNAArg_c + 0.195193 tRNAAsn_c + 0.26154 tRNAAsp_c + 0.0594773 tRNACys_c + 0.311982 tRNA Glu c + 0.105122 tRNAGln_c + 0.60835 tRNAGly_c + 0.0546745 tRNAHis_c + 0.392866 tRNAIle_c + 0.400734 tRNALeu_c + 0.374779 tRNALys_c + 0.100388 tRNAMet_c + 0.151182 tRNAPhe_c + 0.182683 tRNAPro_c + 0.358621 tRNASer_c + 0.26109 tRNAThr_c + 0.0250222 tRNATrp_c + 0.136086 tRNATyr_c + 0.375451 tRNAVal_c

Biomass reaction C. therm biomass objective function for cellulose grown cultures, neucleic acid synthesis: 0.0269389 dATP_c + 0.0160814 dCTP_c + 0.0141142 dGTP_c + 0.0277426 TTP_c + 0.0422611 CTP_c + 0.0371285 GTP_c + 0.0658497 UTP_c + 0.23861 H2O_c + 0.299626 ATP_c => 0.26339 AMP_c + 0.502 H plus c + 0.502 PPi_c + biomass sub-pseudometabolite, neucleic acid component